Citrate cycle (TCA cycle) in Francisella sp. (strain TX077308)
Subsystem of Path2Models BMID000000141183, a genome-scale metabolic model of Francisella sp. (strain TX077308). It holds 25 reactions and 29 genes.
The model assigns no subsystems; reactions are grouped by the KEGG pathway of their KEGG reaction, so a group may be only a fragment of its pathway. Arrows are two-way because the pipeline did not curate directions.

1. oxalosuccinate carboxy-lyase (2-oxoglutarate-forming) (MNXR5404_i), EC 1.1.1.41, 1.1.1.42, 4.1.1.-
   H(+) + oxalatosuccinate(3-) ⇌ CO(2) + 2-oxoglutarate  (intracellular)
   Genes: F7308_0837 or MetaCyc_GHZ6_857_MONOMER
   KEGG R00268

2. R00621 (MNXR59171_i), EC 1.2.4.2
   2 H(+) + 2-oxoglutarate + Thiamine diphosphate ⇌ CO(2) + 3-Carboxy-1-hydroxypropyl-ThPP  (intracellular)
   Genes: F7308_0576 or F7308_0577 or F7308_0785
   KEGG R00621

3. R03316 (MNXR59473_i), EC 1.2.4.2
   [Dihydrolipoyllysine-residue succinyltransferase] S-succinyldihydrolipoyllysine + Thiamine diphosphate ⇌ 3-Carboxy-1-hydroxypropyl-ThPP + Enzyme N6-(lipoyl)lysine  (intracellular)
   Genes: F7308_0576 or F7308_0577 or F7308_0785
   KEGG R03316

4. R03270 (MNXR59470_i), EC 1.2.4.1
   H(+) + [Dihydrolipoyllysine-residue acetyltransferase] S-acetyldihydrolipoyllysine + Thiamine diphosphate ⇌ 2-Hydroxyethyl-ThPP + Enzyme N6-(lipoyl)lysine  (intracellular)
   Genes: F7308_0782 or F7308_0784 or F7308_0785
   KEGG R03270

5. pyruvate:thiamin diphosphate acetaldehydetransferase (decarboxylating) (MNXR59103_i), EC 1.2.4.1, 2.2.1.6, 4.1.1.1
   H(+) + H(+) + pyruvate + Thiamine diphosphate ⇌ CO(2) + 2-Hydroxyethyl-ThPP  (intracellular)
   Genes: F7308_0782 or F7308_1572 or F7308_1573 or F7308_0784 or F7308_0785 or MetaCyc_GHZ6_801_MONOMER
   KEGG R00014

6. ATP:oxaloacetate carboxy-lyase (transphosphorylating;phosphoenolpyruvate-forming) (MNXR4383_i), EC 4.1.1.49
   CO(2) + ADP + phosphoenolpyruvate ⇌ ATP + oxaloacetate  (intracellular)
   Genes: F7308_1796 or F7308_0203 or MetaCyc_GHZ6_1833_MONOMER
   KEGG R00341

7. acetyl-CoA:oxaloacetate C-acetyltransferase (thioester-hydrolysing) (MNXR1298_i), EC 2.3.3.1, 2.3.3.3, 4.1.3.7
   H2O + acetyl-CoA(4-) + oxaloacetate ⇌ H(+) + CoA + citrate  (intracellular)
   Genes: F7308_0570 or MetaCyc_GHZ6_582_MONOMER
   KEGG R00351

8. citrate hydro-lyase (cis-aconitate-forming) (MNXR443_i), EC 4.2.1.3, 4.2.1.4
   H2O + cis-aconitate(3-) ⇌ citrate  (intracellular)
   Genes: F7308_0597 or MetaCyc_GHZ6_609_MONOMER
   KEGG R01325

9. acetyl-CoA:oxaloacetate C-acetyltransferase [(pro-S)-carboxymethyl-forming, ADP-phosphorylating] (MNXR389_i), EC 2.3.3.8, 4.1.3.6
   CoA + citrate + ATP ⇌ acetyl-CoA(4-) + oxaloacetate + ADP + phosphate  (intracellular)
   Genes: F7308_0570
   KEGG R00352

10. acetyl-CoA:enzyme N6-(dihydrolipoyl)lysine S-acetyltransferase (MNXR15075_i), EC 2.3.1.12
   dihydrolipoylprotein + acetyl-CoA(4-) ⇌ CoA + [Dihydrolipoyllysine-residue acetyltransferase] S-acetyldihydrolipoyllysine  (intracellular)
   Genes: F7308_0784 or F7308_0782 or F7308_0785
   KEGG R02569

11. pyruvate:ferredoxin 2-oxidoreductase (CoA-acetylating) (MNXR56605_i), EC 1.2.7.-, 1.2.7.1
   H(+) + CO(2) + reduced ferredoxin + acetyl-CoA(4-) ⇌ CoA + oxidized ferredoxin + pyruvate  (intracellular)
   Genes: F7308_0782 or F7308_0784 or F7308_0785
   KEGG R01196

12. 2-oxoglutarate:ferredoxin oxidoreductase (decarboxylating) (MNXR3972_i), EC 1.2.7.3
   2 H(+) + CO(2) + 2 reduced ferredoxin + succinyl-CoA(5-) ⇌ CoA + 2 oxidized ferredoxin + 2-oxoglutarate  (intracellular)
   Genes: F7308_0576 or F7308_0577 or F7308_0785
   KEGG R01197

13. Isocitrate:NAD+ oxidoreductase (decarboxylating) (MNXR31728_i), EC 1.1.1.286, 1.1.1.41
   NAD(+) + isocitrate(3-) ⇌ NADH(2-) + CO(2) + 2-oxoglutarate  (intracellular)
   Genes: F7308_0837
   KEGG R00709

14. GTP:oxaloacetate carboxy-lyase (adding GTP;phosphoenolpyruvate-forming) (MNXR55831_i), EC 4.1.1.32
   H(+) + oxaloacetate + GTP ⇌ CO(2) + GDP(2-) + phosphoenolpyruvate  (intracellular)
   Genes: F7308_0203 or F7308_1796
   KEGG R00431

15. ITP:oxaloacetate carboxy-lyase (adding ITP; phosphoenolpyruvate-forming) (MNXR57656_i), EC 4.1.1.32, 4.1.1.49
   H(+) + CO(2) + phosphoenolpyruvate + IDP ⇌ ITP(3-) + oxaloacetate  (intracellular)
   Genes: F7308_0203 or F7308_1796
   KEGG R00726

16. Succinate:CoA ligase (IDP-forming) (MNXR59181_i), EC 6.2.1.4
   H(+) + phosphate + IDP + succinyl-CoA(5-) ⇌ CoA + succinate(2-) + ITP(3-)  (intracellular)
   Genes: F7308_1746 or F7308_1747
   KEGG R00727

17. Succinate:CoA ligase (ADP-forming) (MNXR4958_i), EC 6.2.1.4, 6.2.1.5
   ADP + phosphate + succinyl-CoA(5-) ⇌ CoA + succinate(2-) + ATP  (intracellular)
   Genes: F7308_1746 or F7308_1747
   KEGG R00405

18. Succinate:CoA ligase (GDP-forming) (MNXR55927_i), EC 6.2.1.4
   H(+) + CoA + succinate(2-) + GTP ⇌ GDP(2-) + phosphate + succinyl-CoA(5-)  (intracellular)
   Genes: F7308_1746 or F7308_1747
   KEGG R00432

19. succinyl-CoA:enzyme N6-(dihydrolipoyl)lysine S-succinyltransferase (MNXR15076_i), EC 2.3.1.61
   dihydrolipoylprotein + succinyl-CoA(5-) ⇌ CoA + [Dihydrolipoyllysine-residue succinyltransferase] S-succinyldihydrolipoyllysine  (intracellular)
   Genes: F7308_0577 or F7308_0576 or F7308_0785
   KEGG R02570

20. Succinate:ubiquinone oxidoreductase (MNXR35686_i), EC 1.3.5.1
   succinate(2-) + Ubiquinone ⇌ Ubiquinol + fumarate(2-)  (intracellular)
   Genes: F7308_0571 or F7308_0573 or F7308_0574 or F7308_0575
   KEGG R02164

21. (S)-malate hydro-lyase (fumarate-forming) (MNXR2338_i), EC 4.2.1.2
   H2O + fumarate(2-) ⇌ (S)-malate  (intracellular)
   Genes: F7308_0212 or F7308_0361 or MetaCyc_GHZ6_213_MONOMER or MetaCyc_GHZ6_364_MONOMER
   KEGG R01082

22. (S)-malate:NAD+ oxidoreductase (MNXR3464_i), EC 1.1.1.299, 1.1.1.37, 1.1.1.38
   H(+) + NADH(2-) + oxaloacetate ⇌ NAD(+) + (S)-malate  (intracellular)
   Genes: F7308_1265 or MetaCyc_GHZ6_1299_MONOMER
   KEGG R00342

23. enzyme N6-(dihydrolipoyl)lysine:NAD+ oxidoreductase (MNXR60456_i), EC 1.8.1.4
   H(+) + NADH(2-) + Enzyme N6-(lipoyl)lysine ⇌ dihydrolipoylprotein + NAD(+)  (intracellular)
   Genes: F7308_0785 or F7308_0576 or F7308_0577 or F7308_0782 or F7308_0784
   KEGG R07618

24. Isocitrate:NADP+ oxidoreductase (MNXR35657_i), EC 1.1.1.42
   H(+) + oxalatosuccinate(3-) + NADPH ⇌ NADP(+) + isocitrate(3-)  (intracellular)
   Genes: F7308_0837
   KEGG R01899

25. isocitrate hydro-lyase (cis-aconitate-forming) (MNXR30609_i), EC 4.2.1.3
   H2O + cis-aconitate(3-) ⇌ isocitrate(3-)  (intracellular)
   Genes: F7308_0597
   KEGG R01900

Genes: F7308_0782, F7308_1572, F7308_1573, F7308_0784, F7308_0785, MetaCyc_GHZ6_801_MONOMER, F7308_0576, F7308_0577, F7308_1796, F7308_0203, MetaCyc_GHZ6_1833_MONOMER, F7308_1746, F7308_1747, F7308_0837, MetaCyc_GHZ6_857_MONOMER, F7308_0212, F7308_0361, MetaCyc_GHZ6_213_MONOMER, MetaCyc_GHZ6_364_MONOMER, F7308_0597, MetaCyc_GHZ6_609_MONOMER, F7308_0570, MetaCyc_GHZ6_582_MONOMER, F7308_1265, MetaCyc_GHZ6_1299_MONOMER, F7308_0571, F7308_0573, F7308_0574, F7308_0575